Dehalococcoides ethenogenes 195 (ModelSEED/ProjectNotebooks): Vitamin B6 metabolism
Organism: Dehalococcoides mccartyi 195
4 reactions and 4 genes.
The model file names no subsystems; reactions are grouped by the subsystem or pathway that their identifiers have in BiGG, VMH, KEGG or MetaCyc, so a group may be only a fragment of its pathway.

1. rxn05116
   2-Amino-3-oxo-4-phosphonooxybutyrate + H+ → CO2 + 3-Amino-2-oxopropyl phosphate  (cytosol)
   Genes: none (spontaneous)

2. rxn05144
   Glyceraldehyde3-phosphate + D-Ribulose5-phosphate + L-Glutamine → Phosphate + 3 H2O + L-Glutamate + Pyridoxal phosphate + 2 H+  (cytosol)
   Genes: peg_518 or peg_455

3. O-Phospho-4-hydroxy-L-threonine phospho-lyase (adding water), EC 4.2.3.1
   H2O + 4-(Phosphonooxy)-threonine → Phosphate + 4-Hydroxy-L-threonine + H+  (cytosol)
   Genes: peg_1107

4. D-erythrose 4-phosphate:NAD+ oxidoreductase, EC 1.2.1.72
   D-Erythrose4-phosphate + NAD + H2O ⇌ 4-Phosphoerythronate + NADH + 2 H+  (cytosol)
   Genes: peg_447